One subsystem of AGORA2 Acinetobacter sp ATCC 27244, a genome-scale metabolic model of Acinetobacter sp ATCC 27244, version 2.01: 16 reactions and 17 genes.

reaction | equation | compartment | EC | gene rule | PMID
aspartate kinase, irreversible | L-aspartate + ATP → 4-Phospho-L-aspartate + ADP | cytosol | - | HMPREF0023_RS01500 | -
aspartate-semialdehyde dehydrogenase | L-Aspartate 4-semialdehyde + NADP+ + phosphate ⇌ 4-Phospho-L-aspartate + H+ + NADPH | cytosol | 1.2.1.11 | HMPREF0023_RS13195 | -
glycine cleavage complex | S-Aminomethyldihydrolipoylprotein + 5,6,7,8-Tetrahydrofolate → Dihydrolipolprotein + 5,10-Methylenetetrahydrofolate + Ammonium | cytosol | 2.1.2.10 | unknown gene and HMPREF0023_RS06195 | -
glycine-cleavage complex | Dihydrolipolprotein + NAD+ → H+ + Lipoylprotein + NADH | cytosol | 1.8.1.4 | (unknown gene and HMPREF0023_RS06195) or (unknown gene and HMPREF0023_RS06195 and unknown gene) | -
Glycine Hydroxymethyltransferase, Reversible | L-serine + 5,6,7,8-Tetrahydrofolate ⇌ Glycine + H2O + 5,10-Methylenetetrahydrofolate | cytosol | 2.1.2.1 | HMPREF0023_RS01945 | -
glycerate dehydrogenase | H+ + 3-hydroxypyruvate + NADH ⇌ D-glycerate + NAD+ | cytosol | 1.1.1.29 | HMPREF0023_RS10120 | -
Glycerate dehydrogenase (NADP) | H+ + 3-hydroxypyruvate + NADPH ⇌ D-glycerate + NADP+ | cytosol | 1.1.1.79, 1.1.1.81 | HMPREF0023_RS10120 | -
homoserine dehydrogenase (NADH) | L-homoserine + NAD+ ⇌ L-Aspartate 4-semialdehyde + H+ + NADH | cytosol | 1.1.1.3 | HMPREF0023_RS12255 | -
homoserine dehydrogenase (NADPH) | L-homoserine + NADP+ ⇌ L-Aspartate 4-semialdehyde + H+ + NADPH | cytosol | 1.1.1.3 | HMPREF0023_RS12255 | -
homoserine kinase | ATP + L-homoserine → ADP + H+ + O-phosphonato-L-homoserine(2-) | cytosol | 2.7.1.39 | HMPREF0023_RS07215 or HMPREF0023_RS02475 | -
Threonine Synthase | H2O + O-phosphonato-L-homoserine(2-) → phosphate + L-threonine | cytosol | 4.2.3.1 | HMPREF0023_RS12250 | -
L-Threonine Deaminase | L-threonine → 2-Oxobutanoate + Ammonium | cytosol | 4.3.1.19 | HMPREF0023_RS15355 | -
3-Phospho-D-glycerateNAD+ 2-oxidoreductase | 3-Phospho-D-glycerate + NAD+ ⇌ 3-phosphonatooxypyruvate(3-) + H+ + NADH | cytosol | 1.1.1.95 | HMPREF0023_RS03035 | -
Phosphoserine Transaminase | 3-phosphonatooxypyruvate(3-) + L-glutamate → 2-Oxoglutarate + O-Phospho-L-serine | cytosol | 2.6.1.52 | HMPREF0023_RS07880 | -
Phosphoserine Phosphatase (L-Serine) | H2O + O-Phospho-L-serine → phosphate + L-serine | cytosol | 3.1.3.3 | HMPREF0023_RS10380 or HMPREF0023_RS13125 or HMPREF0023_RS06410 or HMPREF0023_RS07215 or HMPREF0023_RS10805 | -
d_Serine deaminase | D-serine → Ammonium + Pyruvate | cytosol | 4.3.1.18 | HMPREF0023_RS06005 | -

Genes: HMPREF0023_RS13195, HMPREF0023_RS01500, HMPREF0023_RS06195, HMPREF0023_RS01945, HMPREF0023_RS10120, HMPREF0023_RS12255, HMPREF0023_RS07215, HMPREF0023_RS02475, HMPREF0023_RS03035, HMPREF0023_RS07880, HMPREF0023_RS10380, HMPREF0023_RS13125, HMPREF0023_RS06410, HMPREF0023_RS10805, HMPREF0023_RS06005, HMPREF0023_RS15355, HMPREF0023_RS12250

Subsystem: Glycine, serine, alanine, and threonine metabolism